One subsystem of 1841867.273 (emmamglass/ProbioticsAndWomensHealth), a genome-scale metabolic model of Merdimmobilis hominis: 16 reactions and 18 genes.
The model file names no subsystems; reactions are grouped by the subsystem or pathway that their identifiers have in BiGG, VMH, KEGG or MetaCyc, so a group may be only a fragment of its pathway.
The model names genes by KEGG entries, such as fbe:FF125_09250. These are probably homologs, not this organism's own genes.

1. chitobiose N-acetylglucosaminohydrolase, EC 3.2.1.52
   Chitobiose + H2O <=> 2 N-Acetyl-beta-D-glucosamine  (cytosol)
   Genes: fbe:FF125_09250 or stv:V470_00295

2. Udp-4-Deoxy-4-Formamido-L-Arabinose:Undecaprenyl-Phosphate 4-Deoxy-4-Formamido-L-Arabinosyltransferase, EC 2.4.2.-, 2.7.8.30
   Undecaprenylphosphate + UDP-L-Ara4FN + H+ <=> Undecaprenyl phosphate alpha-L-Ara4FN + UDP  (cytosol)
   Genes: dao:Desac_2864

3. CDP-4-dehydro-3,6-dideoxy-D-glucose:NAD+ 3-oxydoreductase, EC 1.17.1.1
   CDP-4-dehydro-3,6-dideoxy-D-glucose + H2O + NAD <=> CDP-4-dehydro-6-deoxy-D-glucose + NADH + H+  (cytosol)
   Genes: axy:AXYL_03810

4. CDP-4-dehydro-3,6-dideoxy-D-glucose:NADP+ 3-oxydoreductase, EC 1.17.1.1
   H2O + NADP + CDP-4-dehydro-3,6-dideoxy-D-glucose <=> NADPH + H+ + CDP-4-dehydro-6-deoxy-D-glucose  (cytosol)
   Genes: axy:AXYL_03810

5. N-Acetylmuramate 6-Phosphate Hydro-Lyase (N-Acetyl-D-Glucosamine 6-Phosphate Forming), EC 4.2.1.126
   2-acetamido-3-O-[(1R)-1-carboxylatoethyl]-2-deoxy-6-O-phosphonato-beta-D-glucopyranose + H2O <=> D-Lactate + N-Acetyl-D-glucosamine 6-phosphate  (cytosol)
   Genes: fro:AALO17_25360

6. N-Acetyl-D-glucosamine-6-phosphate amidohydrolase, EC 3.5.1.25
   N-Acetyl-D-glucosamine 6-phosphate + H2O <=> D-Glucosamine phosphate + Acetate  (cytosol)
   Genes: cth:Cthe_2190

7. Glucosamine-Phosphate N-Acetyltransferase, EC 2.3.1.4
   Acetyl-CoA + D-Glucosamine phosphate => CoA + H+ + N-Acetyl-D-glucosamine 6-phosphate  (cytosol)
   Genes: peh:Spb1_05350 or nid:NPIRD3C_1736

8. Phosphoglucosamine Mutase, EC 5.4.2.10
   D-Glucosamine phosphate <=> D-Glucosamine1-phosphate  (cytosol)
   Genes: ral:Rumal_2557

9. Glucosamine-1-Phosphate N-Acetyltransferase, EC 2.3.1.157
   Acetyl-CoA + D-Glucosamine1-phosphate => CoA + H+ + N-Acetyl-D-glucosamine1-phosphate  (cytosol)
   Genes: ccel:CCDG5_1455

10. Udp-N-Acetylglucosamine Diphosphorylase, EC 2.7.7.23
   N-Acetyl-D-glucosamine1-phosphate + UTP <=> PPi + UDP-N-acetylglucosamine  (cytosol)
   Genes: ccel:CCDG5_1455

11. Phosphoenolpyruvate:Udp-N-Acetyl-D-Glucosamine 1-Carboxyvinyl-Transferase, EC 2.5.1.7
   UDP-N-acetylglucosamine + Phosphoenolpyruvate => UDP-N-acetylglucosamine enolpyruvate + Phosphate  (cytosol)
   Genes: ccel:CCDG5_1556 or bgg:CFK41_07915 or pra:PALO_04855 or rbp:B6259_07295

12. UDP-N-acetylmuramate:NADP+ oxidoreductase, EC 1.1.1.158, 1.3.1.98
   NADP + UDP-MurNAc <=> NADPH + H+ + UDP-N-acetylglucosamine enolpyruvate  (cytosol)
   Genes: ruj:E5Z56_09155

13. UDP-N-acetylmuramate:NADP+ oxidoreductase, EC 1.1.1.158, 1.3.1.98
   UDP-MurNAc + NAD <=> NADH + H+ + UDP-N-acetylglucosamine enolpyruvate  (cytosol)
   Genes: ruj:E5Z56_09155

14. Udp-N-Acetylglucosamine Hydro-Lyase (Inverting; Udp-2-Acetamido-2,6-Dideoxy-Beta-L-Arabino-Hexos-4-Ulose-Forming), EC 4.2.1.115
   UDP-N-acetylglucosamine => UDP-2-acetamido-2,6-dideoxy-beta-L-arabino-4-hexulose + H2O  (cytosol)
   Genes: nmg:Nmag_0147

15. UDP-N-acetyl-D-glucosamine:NAD+ 6-oxidoreductase, EC 1.1.1.136
   H2O + 2 NAD + UDP-N-acetylglucosamine <=> UDP-N-acetyl-D-glucosaminouronate + 2 NADH + 3 H+  (cytosol)
   Genes: ccel:CCDG5_0708

16. rxn07474, EC 2.6.1.87, 2.6.1.92
   UDP-L-Ara4O + L-Glutamate <=> UDP-L-Ara4N + 2-Oxoglutarate  (cytosol)
   Genes: ccel:CCDG5_0718

Subsystem: Amino sugar and nucleotide sugar metabolism